Pathway: Metabolic pathways - Modestobacter italicus (part 8 of 8)
KEGG pathway mmar01100
Organism: Modestobacter italicus (Prokaryotes > Bacteria > Actinomycetota > Modestobacter)
Derived from the reference map by orthology, which does not show that the pathway is active here.

Further reactions:
Cys-Gly <=> Glycine + L-Cysteine. Cys-Gly + H2O <=> L-Cysteine + Glycine (R00899, EC 3.4.11.1, 3.4.11.2). Catalysed by leucyl aminopeptidase: MODMU_1163, pepA (MODMU_3547); aminopeptidase N: pepN (MODMU_1553).
Glutathione <=> (5-L-Glutamyl)-L-amino acid. Glutathione + L-Amino acid <=> Cys-Gly + (5-L-Glutamyl)-L-amino acid (R01262, EC 2.3.2.2). Catalysed by gamma-glutamyltranspeptidase / glutathione hydrolase: MODMU_0081, MODMU_2407.
R-S-Glutathione <=> R-S-Cysteinylglycine. R-S-Glutathione + H2O <=> R-S-Cysteinylglycine + L-Glutamate (R03916, EC 2.3.2.2). Catalysed by gamma-glutamyltranspeptidase / glutathione hydrolase: MODMU_0081, MODMU_2407.
R-S-Cysteinylglycine <=> S-Substituted L-cysteine. R-S-Cysteinylglycine + H2O <=> S-Substituted L-cysteine + Glycine (R04951, EC 3.4.11.1, 3.4.11.2). Catalysed by leucyl aminopeptidase: MODMU_1163, pepA; aminopeptidase N: pepN.
Glutathione disulfide <=> Glutathione. Hydrogen peroxide + 2 Glutathione <=> Glutathione disulfide + 2 H2O (R00274, EC 1.11.1.9). Catalysed by glutathione peroxidase: MODMU_5292.
Nitroalkane <=> Nitrite. Ethylnitronate + Oxygen + Reduced FMN <=> Acetaldehyde + Nitrite + FMN + H2O (R00025, EC 1.13.12.16). Catalysed by nitronate monooxygenase: MODMU_5273.
Peptide <=> L-Proline. Peptide + H2O <=> L-Proline + Peptide (R00135, EC 3.4.11.5). Catalysed by proline iminopeptidase: pip (MODMU_1879), pip (MODMU_3964), pip (MODMU_4017).
4-Carboxy-4-hydroxy-2-oxoadipate <=> Oxaloacetate. 4-Carboxy-4-hydroxy-2-oxoadipate <=> Oxaloacetate + Pyruvate (R00350, EC 4.1.3.17). Catalysed by 4-hydroxy-4-methyl-2-oxoglutarate aldolase: ligK.
L-Asparagine <=> L-Aspartate. L-Asparagine + H2O <=> L-Aspartate + Ammonia (R00485, EC 3.5.1.1). Catalysed by L-asparaginase / beta-aspartyl-peptidase: iaaA (MODMU_4021).
Formamide <=> Ammonia. Formamide + H2O <=> Formate + Ammonia (R00524, EC 3.5.1.49). Catalysed by formamidase: fmdA (MODMU_4059).
L-Asparagine <=> L-Aspartate. ATP + L-Aspartate + L-Glutamine + H2O <=> AMP + Diphosphate + L-Asparagine + L-Glutamate (R00578, EC 6.3.5.4). Catalysed by asparagine synthase (glutamine-hydrolysing): MODMU_0866, asnB (MODMU_3538).
ITP <=> IMP. ITP + H2O <=> IMP + Diphosphate (R00720, EC 3.6.1.66). Catalysed by XTP/dITP diphosphohydrolase: MODMU_1403.
ITP <=> IDP. ATP + IDP <=> ADP + ITP (R00722, EC 2.7.4.6). Catalysed by nucleoside-diphosphate kinase: ndk.
Ethanol <=> Acetaldehyde. Ethanol + NADP+ <=> Acetaldehyde + NADPH + H+ (R00746, EC 1.1.1.2). Catalysed by alcohol dehydrogenase (NADP+): CAD (MODMU_0281), MODMU_2444, MODMU_5421.
D-Sorbitol <=> D-Fructose. D-Sorbitol + NAD+ <=> D-Fructose + NADH + H+ (R00875, EC 1.1.1.14). Catalysed by L-iditol 2-dehydrogenase: MODMU_2396, MODMU_2907, MODMU_5313.
Dolichyl phosphate D-mannose <=> GDP-mannose + Dolichyl phosphate. GDP-mannose + Dolichyl phosphate <=> GDP + Dolichyl phosphate D-mannose (R01009, EC 2.4.1.83). Catalysed by dolichol-phosphate mannosyltransferase: MODMU_2635.
D-Ribose <=> D-Ribose 5-phosphate. ATP + D-Ribose <=> ADP + D-Ribose 5-phosphate (R01051, EC 2.7.1.15). Catalysed by ribokinase: rbsK (MODMU_5208).
O-Acetyl-L-homoserine <=> L-Homocysteine. O-Acetyl-L-homoserine + Hydrogen sulfide <=> L-Homocysteine + Acetate (R01287, EC 2.5.1.49). Catalysed by O-acetylhomoserine (thiol)-lyase: metC.
5-Methylcytosine <=> Thymine. 5-Methylcytosine + H2O <=> Thymine + Ammonia (R01411, EC 3.5.4.1). Catalysed by cytosine/creatinine deaminase: codA, MODMU_3287; cytosine/creatinine deaminase: cdd.
1,4-beta-D-Xylan <=> D-Xylose. D-Xylose + 1,4-beta-D-Xylan <=> 1,4-beta-D-Xylan + H2O (R01433, EC 3.2.1.37). Catalysed by xylan 1,4-beta-xylosidase: MODMU_2190, MODMU_2731, MODMU_2757, MODMU_2972.
D-Xylose <=> D-Xylulose (R01432, EC 5.3.1.5). Catalysed by xylose isomerase: xylA.
D-Xylose <=> Xylitol. Xylitol + Oxygen <=> D-Xylose + Hydrogen peroxide (R07152, EC 1.1.3.41). Catalysed by alditol oxidase: MODMU_2272.
Cob(I)alamin <=> Cobamide coenzyme. ATP + Cob(I)alamin <=> Triphosphate + Cobamide coenzyme (R01492, EC 2.5.1.17). Catalysed by cob(I)alamin adenosyltransferase: MODMU_4535; cob(I)alamin adenosyltransferase: cobO.
Deoxycytidine <=> dCMP. dCMP + H2O <=> Deoxycytidine + Orthophosphate (R01664, EC 3.1.3.5). Catalysed by 5'-nucleotidase: MODMU_2563, MODMU_4497; 5'-nucleotidase: nagD.
Pyridoxal <=> Pyridoxine. Pyridoxine + NADP+ <=> Pyridoxal + NADPH + H+ (R01708, EC 1.1.1.65). Catalysed by pyridoxine 4-dehydrogenase: MODMU_1374, MODMU_1417.
Pyridoxal <=> Pyridoxamine. Pyridoxamine + H2O + Oxygen <=> Pyridoxal + Ammonia + Hydrogen peroxide (R01710, EC 1.4.3.5). Catalysed by pyridoxamine 5'-phosphate oxidase: pdxH.
Pyridoxal <=> Pyridoxine. Pyridoxine + Oxygen <=> Pyridoxal + Hydrogen peroxide (R01711, EC 1.4.3.5). Catalysed by pyridoxamine 5'-phosphate oxidase: pdxH.
(R)-S-Lactoylglutathione <=> (R)-Lactate. (R)-S-Lactoylglutathione + H2O <=> Glutathione + (R)-Lactate (R01736, EC 3.1.2.6). Catalysed by hydroxyacylglutathione hydrolase: MODMU_0802, MODMU_3349.
O-Acetyl-L-homoserine <=> L-Homoserine. Acetyl-CoA + L-Homoserine <=> CoA + O-Acetyl-L-homoserine (R01776, EC 2.3.1.31). Catalysed by homoserine O-acetyltransferase/O-succinyltransferase: MODMU_1320, metX.
Quinate <=> 3-Dehydroquinate. Quinate + NAD+ <=> 3-Dehydroquinate + NADH + H+ (R01872, EC 1.1.1.24). Catalysed by quinate/shikimate dehydrogenase (NAD+): aroE.
O-Acetyl-L-homoserine <=> L-Homocysteine. O-Acetyl-L-homoserine + Thiosulfate + Thioredoxin + H+ <=> L-Homocysteine + Sulfite + Thioredoxin disulfide + Acetate (R02026). Catalysed by cystathionine gamma-synthase: metB; O-acetylhomoserine (thiol)-lyase: metC.
Imidazole-4-acetaldehyde <=> Imidazole-4-acetate. Imidazole-4-acetaldehyde + NAD+ + H2O <=> Imidazole-4-acetate + NADH + H+ (R04065, EC 1.2.1.3). Catalysed by aldehyde dehydrogenase (NAD+): MODMU_2923, ald.
Mannitol <=> D-Mannitol 1-phosphate. D-Mannitol 1-phosphate + H2O <=> Mannitol + Orthophosphate (R02167, EC 3.1.3.22). Catalysed by mannitol-1-/sugar-/sorbitol-6-phosphatase: MODMU_0228, MODMU_1393.
Nicotinamide-beta-riboside <=> Nicotinamide. Nicotinamide-beta-riboside + Orthophosphate <=> Nicotinamide + alpha-D-Ribose 1-phosphate (R02294, EC 2.4.2.1). Catalysed by purine-nucleoside phosphorylase: punA.
Nicotinamide-beta-riboside <=> Nicotinamide D-ribonucleotide. Nicotinamide D-ribonucleotide + H2O <=> Nicotinamide-beta-riboside + Orthophosphate (R02323, EC 3.1.3.5). Catalysed by 5'-nucleotidase: MODMU_2563, MODMU_4497; 5'-nucleotidase: nagD.
Nicotinamide D-ribonucleotide <=> NAD+. NAD+ + H2O <=> AMP + Nicotinamide D-ribonucleotide (R00103, EC 3.6.1.22). Catalysed by NAD+ diphosphatase: nudC.
Nicotinamide D-ribonucleotide <=> NAD+. ATP + Nicotinamide D-ribonucleotide <=> Diphosphate + NAD+ (R00137, EC 2.7.7.18). Catalysed by nicotinate-nucleotide adenylyltransferase: MODMU_1734.
Nicotinamide D-ribonucleotide <=> Nicotinate D-ribonucleotide. Nicotinamide D-ribonucleotide + H2O <=> Nicotinate D-ribonucleotide + Ammonia (R02322, EC 3.5.1.42). Catalysed by nicotinamide-nucleotide amidase: MODMU_4330.
Propane-1,2-diol <=> Propanal. Propane-1,2-diol <=> Propanal + H2O (R02376, EC 4.2.1.28). Catalysed by propanediol dehydratase large subunit: pduC (MODMU_0297); propanediol dehydratase medium subunit: pduD (MODMU_0298); propanediol dehydratase small subunit: pduE (MODMU_0296).
L-Rhamnose <=> L-Rhamnulose (R02437, EC 5.3.1.14). Catalysed by L-rhamnose isomerase / sugar isomerase: rhaA (MODMU_5485).
L-Rhamnulose <=> L-Rhamnulose 1-phosphate. ATP + L-Rhamnulose <=> ADP + L-Rhamnulose 1-phosphate (R03014, EC 2.7.1.5). Catalysed by rhamnulokinase: rhaB.
Deoxycytidine <=> Deoxyuridine. Deoxycytidine + H2O <=> Deoxyuridine + Ammonia (R02485, EC 3.5.4.5). Catalysed by cytidine deaminase: ccd.
Deoxyuridine <=> dUMP. ATP + Deoxyuridine <=> ADP + dUMP (R02099, EC 2.7.1.21). Catalysed by thymidine kinase: tdk.
Deoxyuridine <=> dUMP. dUMP + H2O <=> Deoxyuridine + Orthophosphate (R02102, EC 3.1.3.5). Catalysed by 5'-nucleotidase: MODMU_2563, MODMU_4497; 5'-nucleotidase: nagD.
Deoxyuridine <=> Uracil. Deoxyuridine + Orthophosphate <=> Uracil + 2-Deoxy-D-ribose 1-phosphate (R02484, EC 2.4.2.4, 2.4.2.1). Catalysed by thymidine phosphorylase: deoA; purine-nucleoside phosphorylase: punA.
(R)-S-Lactoylglutathione <=> Methylglyoxal. (R)-S-Lactoylglutathione <=> Glutathione + Methylglyoxal (R02530, EC 4.4.1.5). Catalysed by lactoylglutathione lyase: MODMU_3888.
Mannitol <=> D-Mannitol 1-phosphate. Protein N(pi)-phospho-L-histidine + Mannitol <=> Protein histidine + D-Mannitol 1-phosphate (R02704, EC 2.7.1.197). Catalysed by mannitol PTS system EIICBA or EIICB component: mtlA (MODMU_5314).
beta-D-Fructose 6-phosphate <=> alpha-D-Glucose 6-phosphate. alpha-D-Glucose 6-phosphate <=> beta-D-Fructose 6-phosphate (R02740, EC 5.3.1.9). Catalysed by glucose-6-phosphate isomerase: pgi.
2-Deoxy-D-ribose 5-phosphate <=> D-Glyceraldehyde 3-phosphate. 2-Deoxy-D-ribose 5-phosphate <=> D-Glyceraldehyde 3-phosphate + Acetaldehyde (R01066, EC 4.1.2.4). Catalysed by deoxyribose-phosphate aldolase: deoC (MODMU_4801).
2-Deoxy-D-ribose 5-phosphate <=> Deoxyribose. 2-Deoxy-D-ribose 5-phosphate + ADP <=> Deoxyribose + ATP (R02750, EC 2.7.1.15). Catalysed by ribokinase: rbsK.
3-Oxoacyl-[acyl-carrier protein] <=> (3R)-3-Hydroxyacyl-[acyl-carrier protein]. (3R)-3-Hydroxyacyl-[acyl-carrier protein] + NADP+ <=> 3-Oxoacyl-[acyl-carrier protein] + NADPH + H+ (R02767, EC 1.1.1.100). Catalysed by 3-oxoacyl-[acyl-carrier protein] reductase: fabG, MODMU_1763, MODMU_2934, MODMU_3424, MODMU_4019, MODMU_4205, MODMU_4776.
UDP-N-acetylmuramoyl-L-alanine <=> UDP-N-acetylmuramoyl-L-alanyl-D-glutamate. ATP + UDP-N-acetylmuramoyl-L-alanine + D-Glutamate <=> ADP + Orthophosphate + UDP-N-acetylmuramoyl-L-alanyl-D-glutamate (R02783, EC 6.3.2.9). Catalysed by UDP-N-acetylmuramoylalanine--D-glutamate ligase: murD (MODMU_3457).
UDP-N-acetylmuramoyl-L-alanyl-gamma-D-glutamyl-L-lysine <=> UDPMurNAc(oyl-L-Ala-D-gamma-Glu-L-Lys-D-Ala-D-Ala). ATP + UDP-N-acetylmuramoyl-L-alanyl-gamma-D-glutamyl-L-lysine + D-Alanyl-D-alanine <=> ADP + Orthophosphate + UDPMurNAc(oyl-L-Ala-D-gamma-Glu-L-Lys-D-Ala-D-Ala) (R04573, EC 6.3.2.10). Catalysed by UDP-N-acetylmuramoyl-tripeptide--D-alanyl-D-alanine ligase: murF.
UDPMurNAc(oyl-L-Ala-D-gamma-Glu-L-Lys-D-Ala-D-Ala) <=> MurAc(oyl-L-Ala-D-gamma-Glu-L-Lys-D-Ala-D-Ala)-diphospho-undecaprenol. UDPMurNAc(oyl-L-Ala-D-gamma-Glu-L-Lys-D-Ala-D-Ala) + di-trans,poly-cis-Undecaprenyl phosphate <=> UMP + MurAc(oyl-L-Ala-D-gamma-Glu-L-Lys-D-Ala-D-Ala)-diphospho-undecaprenol (R05629, EC 2.7.8.13). Catalysed by phospho-N-acetylmuramoyl-pentapeptide-transferase: mraY.
MurAc(oyl-L-Ala-D-gamma-Glu-L-Lys-D-Ala-D-Ala)-diphospho-undecaprenol <=> Undecaprenyl-diphospho-N-acetylmuramoyl-(N-acetylglucosamine)-L-alanyl-gamma-D-glutamyl-L-lysyl-D-alanyl-D-alanine. MurAc(oyl-L-Ala-D-gamma-Glu-L-Lys-D-Ala-D-Ala)-diphospho-undecaprenol + UDP-N-acetyl-alpha-D-glucosamine <=> Undecaprenyl-diphospho-N-acetylmuramoyl-(N-acetylglucosamine)-L-alanyl-gamma-D-glutamyl-L-lysyl-D-alanyl-D-alanine + UDP (R05662, EC 2.4.1.227). Catalysed by UDP-N-acetylglucosamine--N-acetylmuramyl-(pentapeptide) pyrophosphoryl-undecaprenol N-acetylglucosamine transferase: murG.
XTP <=> Xanthosine 5'-phosphate. XTP + H2O <=> Xanthosine 5'-phosphate + Diphosphate (R02720, EC 3.6.1.66). Catalysed by XTP/dITP diphosphohydrolase: MODMU_1403.
Pantetheine <=> Pantetheine 4'-phosphate. ATP + Pantetheine <=> ADP + Pantetheine 4'-phosphate (R02971, EC 2.7.1.33). Catalysed by type I pantothenate kinase: coaA; type III pantothenate kinase: coaX.
UDP-N-acetylmuramoyl-L-alanine <=> UDP-N-acetylmuramate. ATP + UDP-N-acetylmuramate + L-Alanine <=> ADP + Orthophosphate + UDP-N-acetylmuramoyl-L-alanine (R03193, EC 6.3.2.8). Catalysed by UDP-N-acetylmuramate--alanine ligase: murC (MODMU_3454).
O-Acetyl-L-homoserine <=> L-Cystathionine. O-Acetyl-L-homoserine + L-Cysteine <=> L-Cystathionine + Acetate (R03217, EC 2.5.1.48). Catalysed by cystathionine gamma-synthase: metB.
4-Trimethylammoniobutanal <=> 4-Trimethylammoniobutanoate. 4-Trimethylammoniobutanal + NAD+ + H2O <=> 4-Trimethylammoniobutanoate + NADH + H+ (R03283, EC 1.2.1.3). Catalysed by aldehyde dehydrogenase (NAD+): MODMU_2923, ald.
2-Carboxy-2,5-dihydro-5-oxofuran-2-acetate <=> 3-Carboxy-cis,cis-muconate (R03307, EC 5.5.1.2). Catalysed by 3-carboxy-cis,cis-muconate cycloisomerase: pcaB (MODMU_5106).
3-Carboxy-cis,cis-muconate <=> 3,4-Dihydroxybenzoate. 3,4-Dihydroxybenzoate + Oxygen <=> 3-Carboxy-cis,cis-muconate (R01631, EC 1.13.11.3). Catalysed by protocatechuate 3,4-dioxygenase, alpha subunit: pcaG (MODMU_5107); protocatechuate 3,4-dioxygenase, beta subunit: pcaH (MODMU_5108).
2-Carboxy-2,5-dihydro-5-oxofuran-2-acetate <=> 2-Oxo-2,3-dihydrofuran-5-acetate. 2-Carboxy-2,5-dihydro-5-oxofuran-2-acetate <=> 2-Oxo-2,3-dihydrofuran-5-acetate + CO2 (R03470, EC 4.1.1.44). Catalysed by 4-carboxymuconolactone decarboxylase: pcaC (MODMU_5104).
Carbamate <=> Carbamoyl phosphate. ATP + Carbamate <=> ADP + Carbamoyl phosphate (R01395, EC 2.7.2.2, 6.3.5.5). Catalysed by carbamate kinase: arcC; carbamoyl-phosphate synthase large subunit: carB; carbamoyl-phosphate synthase small subunit: carA.
D-Allose 6-phosphate <=> D-Allulose 6-phosphate (R09030, EC 5.3.1.6). Catalysed by ribose 5-phosphate isomerase B: rpiB.
L-Selenocysteine <=> L-Alanine + Hydrogen selenide. L-Selenocysteine + Reduced acceptor <=> Hydrogen selenide + L-Alanine + Acceptor (R03599, EC 4.4.1.16). Catalysed by cysteine desulfurase / selenocysteine lyase: sufS (MODMU_3608).
Hydrogen selenide <=> Selenophosphoric acid. ATP + Hydrogen selenide + H2O <=> AMP + Selenophosphoric acid + Orthophosphate (R03595, EC 2.7.9.3). Catalysed by selenide, water dikinase: selD (MODMU_1747).
Selenophosphoric acid <=> L-Selenocysteinyl-tRNA(Sec). L-Seryl-tRNA(Sec) + Selenophosphoric acid <=> L-Selenocysteinyl-tRNA(Sec) + Orthophosphate (R08219, EC 2.9.1.1). Catalysed by L-seryl-tRNA(Ser) seleniumtransferase: selA (MODMU_1748).
Aminoacetone <=> Methylglyoxal. Aminoacetone + H2O + Oxygen <=> Methylglyoxal + Ammonia + Hydrogen peroxide (R02529, EC 1.4.3.21). Catalysed by primary-amine oxidase: maoI, MODMU_4206.
Phylloquinone <=> Phylloquinol. Phylloquinone + NADH + H+ <=> Phylloquinol + NAD+ (R03816, EC 1.6.5.2). Catalysed by NAD(P)H dehydrogenase (quinone): MODMU_0361, MODMU_2211, MODMU_4307.
Glutaminyl-tRNA <=> L-Glutamyl-tRNA(Gln). Glutaminyl-tRNA + L-Glutamate + Orthophosphate + ADP <=> L-Glutamyl-tRNA(Gln) + L-Glutamine + ATP + H2O (R03905, EC 6.3.5.7). Catalysed by aspartyl-tRNA(Asn)/glutamyl-tRNA(Gln) amidotransferase subunit A: amiD (MODMU_4180), gatA (MODMU_4490), MODMU_5287; aspartyl-tRNA(Asn)/glutamyl-tRNA(Gln) amidotransferase subunit B: gatB (MODMU_4488); aspartyl-tRNA(Asn)/glutamyl-tRNA(Gln) amidotransferase subunit C: gatC (MODMU_4491).
3-Hydroxyisovaleryl-CoA <=> 3-Methylcrotonyl-CoA. 3-Hydroxyisovaleryl-CoA <=> 3-Methylcrotonyl-CoA + H2O (R04137, EC 4.2.1.17). Catalysed by enoyl-CoA hydratase: MODMU_5083.
(2S,3S)-3-Hydroxy-2-methylbutanoyl-CoA <=> 2-Methylbut-2-enoyl-CoA. (2S,3S)-3-Hydroxy-2-methylbutanoyl-CoA <=> 2-Methylbut-2-enoyl-CoA + H2O (R04204, EC 4.2.1.17). Catalysed by enoyl-CoA hydratase: MODMU_5083.
2-Methylbut-2-enoyl-CoA <=> (S)-2-Methylbutanoyl-CoA. (S)-2-Methylbutanoyl-CoA + Acceptor <=> 2-Methylbut-2-enoyl-CoA + Reduced acceptor (R03172, EC 1.3.8.5, 1.3.8.7). Catalysed by acyl-CoA dehydrogenase: MODMU_4229, MODMU_5464; short-chain 2-methylacyl-CoA dehydrogenase: MODMU_1452.
(1E)-4-Oxobut-1-ene-1,2,4-tricarboxylate <=> (1E,3E)-4-Hydroxybuta-1,3-diene-1,2,4-tricarboxylate (R07839, EC 5.3.2.8). Catalysed by 4-oxalomesaconate tautomerase: conserved protein of unknown function (MODMU_2828).
4-Hydroxyphenylethanol <=> 4-Hydroxyphenylacetaldehyde. 4-Hydroxyphenylethanol + NAD+ <=> 4-Hydroxyphenylacetaldehyde + NADH + H+ (R04304, EC 1.1.1.90). Catalysed by aryl-alcohol dehydrogenase: MODMU_2388, xylB.
4-Carboxy-4-hydroxy-2-oxoadipate <=> (1E)-4-Oxobut-1-ene-1,2,4-tricarboxylate. 4-Carboxy-4-hydroxy-2-oxoadipate <=> (1E)-4-Oxobut-1-ene-1,2,4-tricarboxylate + H2O (R04478, EC 4.2.1.83). Catalysed by 4-oxalmesaconate hydratase: MODMU_2825.
3-(3-Hydroxyphenyl)propanoic acid <=> 3-(2,3-Dihydroxyphenyl)propanoate. 3-(3-Hydroxyphenyl)propanoic acid + Oxygen + NADH + H+ <=> 3-(2,3-Dihydroxyphenyl)propanoate + H2O + NAD+ (R06786, EC 1.14.13.127). Catalysed by 3-(3-hydroxy-phenyl)propionate hydroxylase: MODMU_2466, MODMU_5405.
Phenylpropanoate <=> cis-3-(Carboxy-ethyl)-3,5-cyclo-hexadiene-1,2-diol. Phenylpropanoate + Oxygen + NADH + H+ <=> cis-3-(Carboxy-ethyl)-3,5-cyclo-hexadiene-1,2-diol + NAD+ (R06782, EC 1.14.12.19). Catalysed by 3-phenylpropionate/trans-cinnamate dioxygenase ferredoxin component: hcaC, sufE.
5-Hydroxyindoleacetaldehyde <=> 5-Hydroxyindoleacetate. 5-Hydroxyindoleacetaldehyde + NAD+ + H2O <=> 5-Hydroxyindoleacetate + H+ + NADH (R04903, EC 1.2.1.3). Catalysed by aldehyde dehydrogenase (NAD+): MODMU_2923, ald.
5-Hydroxykynurenamine <=> 5-Hydroxykynurenine. 5-Hydroxykynurenamine + CO2 <=> 5-Hydroxykynurenine (R04909, EC 4.1.1.28). Catalysed by aromatic-L-amino-acid/L-tryptophan decarboxylase: ELI.
Se-Methyl-L-selenocysteine <=> Methaneselenol. Se-Methyl-L-selenocysteine + H2O <=> Pyruvate + Ammonia + Methaneselenol (R09366, EC 4.4.1.1). Catalysed by cystathionine gamma-lyase: MODMU_4454.
L-Selenocysteine <=> L-Selenocystathionine. O-Phosphorylhomoserine + L-Selenocysteine <=> L-Selenocystathionine + Orthophosphate (R04944, EC 2.5.1.48). Catalysed by cystathionine gamma-synthase: metB.
L-Selenocystathionine <=> Selenohomocysteine. L-Selenocystathionine + H2O <=> Selenohomocysteine + Ammonia + Pyruvate (R04941, EC 4.4.1.13). Catalysed by cysteine-S-conjugate beta-lyase: MODMU_0219.
Selenohomocysteine <=> L-Selenomethionine. Selenohomocysteine + 5-Methyltetrahydropteroyltri-L-glutamate <=> L-Selenomethionine + Tetrahydropteroyltri-L-glutamate (R09365, EC 2.1.1.13, 2.1.1.14). Catalysed by 5-methyltetrahydrofolate--homocysteine methyltransferase: metH; 5-methyltetrahydropteroyltriglutamate--homocysteine methyltransferase: metE.
L-Selenomethionine <=> Methaneselenol. L-Selenomethionine + H2O <=> Methaneselenol + Ammonia + 2-Oxobutanoate (R04770, EC 4.4.1.1). Catalysed by cystathionine gamma-lyase: MODMU_4454.
L-Selenomethionine <=> Selenomethionyl-tRNA(Met). ATP + L-Selenomethionine + tRNA(Met) <=> AMP + Diphosphate + Selenomethionyl-tRNA(Met) (R04773, EC 6.1.1.10). Catalysed by methionyl-tRNA synthetase: metG (MODMU_0946).
L-Selenocysteine <=> L-Selenocystathionine. O-Succinyl-L-homoserine + L-Selenocysteine <=> L-Selenocystathionine + Succinate (R04946, EC 2.5.1.48). Catalysed by cystathionine gamma-synthase: metB.
D-Urobilinogen <=> Bilirubin beta-diglucuronide. Bilirubin beta-diglucuronide + 2 H2O + 3 Reduced acceptor <=> D-Urobilinogen + 2 D-Glucuronate + 3 Acceptor (R04979, EC 3.2.1.31). Catalysed by beta-glucuronidase: uidA.
trans-3-Chloroacrylic acid <=> trans-3-Chloroallyl aldehyde. trans-3-Chloroallyl aldehyde + H2O <=> trans-3-Chloroacrylic acid + 2 H+ (R05237, EC 1.2.1.3). Catalysed by aldehyde dehydrogenase (NAD+): MODMU_2923, ald.
trans-3-Chloro-2-propene-1-ol <=> trans-1,3-Dichloropropene. trans-1,3-Dichloropropene + H2O <=> trans-3-Chloro-2-propene-1-ol + Hydrochloric acid (R05367, EC 3.8.1.5). Catalysed by haloalkane dehalogenase: dhaA (MODMU_0271).
cis-3-Chloroacrylic acid <=> cis-3-Chloroallyl aldehyde. cis-3-Chloroallyl aldehyde + H2O <=> cis-3-Chloroacrylic acid + 2 H+ (R05238, EC 1.2.1.3). Catalysed by aldehyde dehydrogenase (NAD+): MODMU_2923, ald.
cis-3-Chloro-2-propene-1-ol <=> cis-1,3-Dichloropropene. cis-1,3-Dichloropropene + H2O <=> cis-3-Chloro-2-propene-1-ol + Hydrochloric acid (R05368, EC 3.8.1.5). Catalysed by haloalkane dehalogenase: dhaA.
Chloroacetic acid <=> Chloroacetaldehyde. Chloroacetaldehyde + NAD+ + H2O <=> Chloroacetic acid + NADH + H+ (R05286, EC 1.2.1.3). Catalysed by aldehyde dehydrogenase (NAD+): MODMU_2923, ald.
2-Chloroethanol <=> 1,2-Dichloroethane. 1,2-Dichloroethane + H2O <=> 2-Chloroethanol + Hydrochloric acid (R05284, EC 3.8.1.5). Catalysed by haloalkane dehalogenase: dhaA.
Chloroacetic acid <=> Glycolate. Chloroacetic acid + H2O <=> Glycolate + Hydrochloric acid (R05287, EC 3.8.1.2, 3.8.1.3). Catalysed by 2-haloacid dehalogenase: MODMU_0222, MODMU_3996, MODMU_5363; haloacetate dehalogenase: dehH (MODMU_2017).
Adipyl-CoA <=> 5-Carboxy-2-pentenoyl-CoA. Adipyl-CoA + FAD <=> 5-Carboxy-2-pentenoyl-CoA + FADH2 (R06943, EC 1.3.99.-). Catalysed by acyl-CoA dehydrogenase: dcaA (MODMU_1418).
cis-2-Chloro-4-carboxymethylenebut-2-en-1,4-olide <=> 2-Chloromaleylacetate. cis-2-Chloro-4-carboxymethylenebut-2-en-1,4-olide + H2O <=> 2-Chloromaleylacetate (R05511, EC 3.1.1.45). Catalysed by carboxymethylenebutenolidase: MODMU_2090, MODMU_3895.
Cobalt-precorrin 3 <=> Cobalt-precorrin 4. Cobalt-precorrin 3 + S-Adenosyl-L-methionine <=> Cobalt-precorrin 4 + S-Adenosyl-L-homocysteine (R05809, EC 2.1.1.131). Catalysed by precorrin-2 C20-methyltransferase / precorrin-3B C17-methyltransferase: cobIJ.
L-Allothreonine <=> Glycine. L-Allothreonine <=> Glycine + Acetaldehyde (R06171, EC 4.1.2.48). Catalysed by threonine aldolase: ltaA.
4-Fluoromuconolactone <=> 2-Maleylacetate. 4-Fluoromuconolactone + H2O <=> 2-Maleylacetate + Hydrofluoric acid (R08121, EC 3.1.1.45). Catalysed by carboxymethylenebutenolidase: MODMU_2090, MODMU_3895.
1D-chiro-Inositol <=> 1-Keto-D-chiro-inositol. 1D-chiro-Inositol + NAD+ <=> 1-Keto-D-chiro-inositol + NADH + H+ (R09951, EC 1.1.1.369). Catalysed by myo-inositol 2-dehydrogenase / D-chiro-inositol 1-dehydrogenase: MODMU_1080, MODMU_2245.
Linamarin <=> Acetone cyanohydrin. Linamarin + H2O <=> Acetone cyanohydrin + beta-D-Glucose (R10040, EC 3.2.1.21). Catalysed by beta-glucosidase: bglB, MODMU_2732, MODMU_2748, bgxA, bglK, MODMU_2974, MODMU_4311; beta-glucosidase: bglB, MODMU_2180.
Propan-2-ol <=> Acetone. Propan-2-ol + NAD+ <=> Acetone + NADH + H+ (R10703, EC 1.1.1.-). Catalysed by NAD+-dependent secondary alcohol dehydrogenase Adh1: MODMU_2246, adh (MODMU_3696).
(S)-2-Aminobutanoate <=> 2-Oxobutanoate. (S)-2-Aminobutanoate + 2-Oxoglutarate <=> 2-Oxobutanoate + L-Glutamate (R10991, EC 2.6.1.42). Catalysed by branched-chain amino acid aminotransferase: ilvE.
Isomaltose <=> D-Glucose. Isomaltose + H2O <=> alpha-D-Glucose + D-Glucose (R01718, EC 3.2.1.10). Catalysed by oligo-1,6-glucosidase: malL.
Bilirubin <=> Biliverdin. Bilirubin + Oxidised coenzyme F420-(gamma-Glu)n <=> Biliverdin + Reduced coenzyme F420-(gamma-Glu)n (R12481, EC 1.3.98.-). Catalysed by F420H(2)-dependent biliverdin reductase: MODMU_4681.
Daidzin <=> Daidzein. Daidzin + H2O <=> Daidzein + beta-D-Glucose (R13051, EC 3.2.1.21). Catalysed by beta-glucosidase: bglB, MODMU_2732, MODMU_2748, bgxA, bglK, MODMU_2974, MODMU_4311; beta-glucosidase: bglB, MODMU_2180.
D-Cysteate <=> Pyruvate. D-Cysteate + H2O <=> Pyruvate + HSO3- + Ammonia (R13759). Catalysed by L-cysteate sulfo-lyase: MODMU_3995.
Acyl-[acyl-carrier protein] + Malonyl-[acyl-carrier protein] <=> 3-Oxoacyl-[acyl-carrier protein] + CO2 + Acyl-carrier protein (R02768, EC 2.3.1.179). Catalysed by 3-oxoacyl-[acyl-carrier-protein] synthase II: fabF.
1,3,4,6-Tetrachloro-1,4-cyclohexadiene + H2O <=> 2,4,5-Trichloro-2,5-cyclohexadiene-1-ol + Hydrochloric acid (R05369, EC 3.8.1.5). Catalysed by haloalkane dehalogenase: dhaA.
2,4,5-Trichloro-2,5-cyclohexadiene-1-ol + H2O <=> 2,5-Dichloro-2,5-cyclohexadiene-1,4-diol + Hydrochloric acid (R05370, EC 3.8.1.5). Catalysed by haloalkane dehalogenase: dhaA.

Other genes on the map:
atpB (MODMU_4545): ATP synthase, subunit a, F0 sector [K02108]
atpF (MODMU_4543): ATP synthase, subunit b, F0 sector [K02109]
atpE (MODMU_4544): ATP synthase, subunit c, F0 sector [K02110]
atpA (MODMU_4541): ATP synthase, alpha subunit, F1 sector [K02111; EC 7.1.2.2, 7.2.2.1]
atpD (MODMU_4539): ATP synthase, beta subunit, F1 sector [K02112; EC 7.1.2.2, 7.2.2.1]
atpH (MODMU_4542): ATP synthase, delta subunit, F1 sector [K02113]
atpC (MODMU_4537): ATP synthase, epsilon subunit, F1 sector [K02114]
atpG (MODMU_4540): ATP synthase, gamma subunit, F1 sector [K02115]
ctaD (MODMU_1383): Cytochrome c oxidase subunit 1 [K02274; EC 7.1.1.9]
ctaD (MODMU_2312): cytochrome c oxidase subunit 1 [K02274; EC 7.1.1.9]
ctaC (MODMU_3535): cytochrome c oxidase subunit 2 [K02275; EC 7.1.1.9]
ctaE (MODMU_3529): Cytochrome c oxidase subunit 3 [K02276; EC 7.1.1.9]
ftsI (MODMU_3461): Cell division protein FtsI/penicillin-binding protein 2 [K03587; EC 3.4.16.4]
MODMU_2440: Monofunctional biosynthetic peptidoglycan transglycosylase [K03814; EC 2.4.99.28]
MODMU_4093: putative Transglycosylase [K03814; EC 2.4.99.28]
MODMU_0058: FAD-dependent pyridine nucleotide-disulphide oxidoreductase [K03885; EC 1.6.5.9]
MODMU_4265: NADH dehydrogenase, FAD-containing subunit [K03885; EC 1.6.5.9]
qcrC (MODMU_3530): Ubiquinol-cytochrome c reductase cytochrome c subunit [K03889; EC 7.1.1.8]
qcrA (MODMU_3531): menaquinol-cytochrome c reductase iron-sulfur subunit [K03890; EC 7.1.1.8]
qcrB (MODMU_3532): Menaquinol-cytochrome c reductase cytochrome b subunit [K03891; EC 7.1.1.8]
pbpA (MODMU_0025): Peptidoglycan glycosyltransferase, penicillin-binding protein A [K05364]
dacD (MODMU_4816): Serine-type D-Ala-D-Ala carboxypeptidase [K07258; EC 3.4.16.4]
dacB (MODMU_0722): D-alanyl-D-alanine carboxypeptidase, serine-type (modular protein) [K07259; EC 3.4.16.4, 3.4.21.-]
MODMU_1060: Serine-type D-Ala-D-Ala carboxypeptidase [K07260; EC 3.4.17.14]
MODMU_4713: putative Arabinofuranosyltransferase aftA [K13686; EC 2.4.2.46]
MODMU_4708: Putative permease [K13687; EC 2.4.2.-]
gcvT (MODMU_2841): Aminomethyltransferase [K15066; EC 2.1.1.341]
gcvT (MODMU_2842): Aminomethyltransferase [K15066; EC 2.1.1.341]
MODMU_5237: N-acyl-D-glucosamine 2-epimerase [K18479; EC 5.3.1.31]
MODMU_3181: Fatty acid desaturase [K22769; EC 1.14.19.-]
MODMU_3182: Flavodoxin reductase [K22770]
ctaF (MODMU_3534): cytochrome c oxidase polypeptide 4 [K27109; EC 7.1.1.9]
MODMU_3515: ornithine cyclodeaminase [K28013; EC 4.3.1.12]

Modules complete in this genome:
Valine/isoleucine biosynthesis, pyruvate => valine / 2-oxobutanoate => isoleucine (M00019)
Serine biosynthesis, glycerate-3P => serine (M00020)
Tetrahydrofolate biosynthesis, GTP => THF (M00126)
C10-C20 isoprenoid biosynthesis, bacteria (M00364)
C10-C20 isoprenoid biosynthesis, archaea (M00365)
Histidine biosynthesis, PRPP => histidine (M00026)
Ornithine biosynthesis, glutamate => ornithine (M00028)
Methionine degradation (M00035)
De novo purine biosynthesis, PRPP + glutamine => IMP (M00048)
Adenine ribonucleotide biosynthesis, IMP => ADP,ATP (M00049)
Guanine ribonucleotide biosynthesis, IMP => GDP,GTP (M00050)
Pyrimidine ribonucleotide biosynthesis, UMP => UDP/UTP,CDP/CTP (M00052)
Leucine degradation, leucine => acetoacetate + acetyl-CoA (M00036)
beta-Oxidation, acyl-CoA synthesis (M00086)
Cysteine biosynthesis, homocysteine + serine => cysteine (M00338)
NADH:quinone oxidoreductase, prokaryotes (M00144)
Citrate cycle, first carbon oxidation, oxaloacetate => 2-oxoglutarate (M00010)
Citrate cycle, second carbon oxidation, 2-oxoglutarate => oxaloacetate (M00011)
Glyoxylate cycle (M00012)
Glycolysis, core module involving three-carbon compounds (M00002)
Gluconeogenesis, oxaloacetate => fructose-6P (M00003)
Pentose phosphate pathway (Pentose phosphate cycle) (M00004)
PRPP biosynthesis, ribose-5P => PRPP (M00005)
Pentose phosphate pathway, oxidative phase, glucose-6P => ribulose-5P (M00006)
Glycolysis (Embden-Meyerhof pathway), glucose => pyruvate (M00001)
NAD biosynthesis, aspartate => quinolinate => NAD (M00115)
Pantothenate biosynthesis, valine/L-aspartate => pantothenate (M00119)
Pentose phosphate pathway, non-oxidative phase, fructose-6P => ribose-5P (M00007)
Citrate cycle (TCA cycle, Krebs cycle) (M00009)
Proline biosynthesis, glutamate => proline (M00015)
Lysine biosynthesis, succinyl-DAP pathway, aspartate => lysine (M00016)
Methionine biosynthesis, aspartate => homoserine => methionine (M00017)
Threonine biosynthesis, aspartate => homoserine => threonine (M00018)
Coenzyme A biosynthesis, pantothenate => CoA (M00120)
Cobalamin biosynthesis, cobyrinate a,c-diamide => cobalamin (M00122)
Lycopene biosynthesis, geranylgeranyl-PP => lycopene (M00097)
Acylglycerol degradation (M00098)
Propanoyl-CoA metabolism, propanoyl-CoA => succinyl-CoA (M00741)
Purine degradation, xanthine => urea (M00546)
Cytochrome bc1 complex respiratory unit (M00151)
Cytochrome c oxidase, prokaryotes (M00155)
UDP-Glc biosynthesis, Glc => UDP-Glc (M00549)
Glycine cleavage system (M00621)
Galactose degradation, Leloir pathway, galactose => alpha-D-glucose-1P (M00632)
UDP-Gal biosynthesis, Gal => UDP-Gal (M00554)
Isoleucine biosynthesis, threonine => 2-oxobutanoate => isoleucine (M00570)
F-type ATPase, prokaryotes and chloroplasts (M00157)
Leucine biosynthesis, 2-oxoisovalerate => 2-oxoisocaproate (M00432)
Fatty acid biosynthesis, initiation (M00082)
CAM (Crassulacean acid metabolism), dark (M00168)
Pyruvate oxidation, pyruvate => acetyl-CoA (M00307)
Phosphatidylethanolamine (PE) biosynthesis, PA => PS => PE (M00093)
Arginine biosynthesis, ornithine => arginine (M00844)
Siroheme biosynthesis, glutamyl-tRNA => siroheme (M00846)
dTDP-L-Rha biosynthesis, Glc-1P => dTDP-L-Rha (M00793)
Glycogen biosynthesis, glucose-1P => glycogen/starch (M00854)
Lipoic acid biosynthesis, plants and bacteria, octanoyl-ACP => dihydrolipoyl-E2/H (M00881)
Proline degradation, proline => glutamate (M00970)
Heme biosynthesis, bacteria, glutamyl-tRNA => coproporphyrin III => heme (M00926)
UDP-GlcNAc biosynthesis, prokaryotes, Fru-6P => UDP-GlcNAc (M00909)
Adenine ribonucleotide degradation, AMP => Urate (M00958)
Pyridoxal phosphate biosynthesis, R5P + glyceraldehyde-3P + glutamine => pyridoxal-P (M00916)
Thiamine salvage pathway, HMP/HET => TMP (M00899)
UDP-MurNAc biosynthesis, Fru-6P => UDP-MurNAc (M00995)
UDP-GlcA/GalA biosynthesis, UDP-Glc => UDP-GlcA => UDP-GalA (M00999)
Galactofuranan biosynthesis, decaprenyl phosphate + UDP-GlcNAc (+ dTDP-Rha/UDP-Galf) => GL-5 (M00888)
UDP-Galf biosynthesis, UDP-Glc => UDP-Galf (M01004)
GDP-Man biosynthesis, Fru-6P => GDP-Man (M01000)

Related pathways:
Glycolysis / Gluconeogenesis; Citrate cycle (TCA cycle); Pentose phosphate pathway; Pentose and glucuronate interconversions; Fructose and mannose metabolism; Galactose metabolism; Ascorbate and aldarate metabolism; Fatty acid biosynthesis; Fatty acid degradation; Ubiquinone and other terpenoid-quinone biosynthesis; Oxidative phosphorylation; Arginine biosynthesis; Purine metabolism; Pyrimidine metabolism; Alanine, aspartate and glutamate metabolism; Glycine, serine and threonine metabolism; Monobactam biosynthesis; Cysteine and methionine metabolism; Valine, leucine and isoleucine degradation; Valine, leucine and isoleucine biosynthesis; Lysine biosynthesis; Lysine degradation; Arginine and proline metabolism; Carbapenem biosynthesis; Histidine metabolism; Tyrosine metabolism; Phenylalanine metabolism; Chlorocyclohexane and chlorobenzene degradation; Benzoate degradation; Fluorobenzoate degradation; Tryptophan metabolism; Phenylalanine, tyrosine and tryptophan biosynthesis; Novobiocin biosynthesis; Phenazine biosynthesis; beta-Alanine metabolism; Taurine and hypotaurine metabolism; Selenocompound metabolism; Cyanoamino acid metabolism; D-Amino acid metabolism; Glutathione metabolism; Starch and sucrose metabolism; Other glycan degradation; Other types of O-glycan biosynthesis; Mannose type O-glycan biosynthesis; Amino sugar and nucleotide sugar metabolism; Streptomycin biosynthesis; Polyketide sugar unit biosynthesis; Acarbose and validamycin biosynthesis; Lipopolysaccharide biosynthesis; O-Antigen nucleotide sugar biosynthesis; O-Antigen repeat unit biosynthesis; Exopolysaccharide biosynthesis; Peptidoglycan biosynthesis; Teichoic acid biosynthesis; Glycerolipid metabolism; Inositol phosphate metabolism; Glycerophospholipid metabolism; alpha-Linolenic acid metabolism; Pyruvate metabolism; Xylene degradation; Toluene degradation; Polycyclic aromatic hydrocarbon degradation; Chloroalkane and chloroalkene degradation; Aminobenzoate degradation; Glyoxylate and dicarboxylate metabolism; Nitrotoluene degradation; Propanoate metabolism; Styrene degradation; Butanoate metabolism; C5-Branched dibasic acid metabolism; One carbon pool by folate; Methane metabolism; Carbon fixation by Calvin cycle; Other carbon fixation pathways; Thiamine metabolism; Riboflavin metabolism; Vitamin B6 metabolism; Nicotinate and nicotinamide metabolism; Pantothenate and CoA biosynthesis; Biotin metabolism; Lipoic acid metabolism; Folate biosynthesis; Porphyrin metabolism; Terpenoid backbone biosynthesis; Limonene degradation; Carotenoid biosynthesis; Pinene, camphor and geraniol degradation; Nitrogen metabolism; Sulfur metabolism; Caprolactam degradation; Degradation of flavonoids; Biosynthesis of various plant secondary metabolites; Biosynthesis of unsaturated fatty acids; Biosynthesis of vancomycin group antibiotics
